One subsystem of AGORA2 Salmonella enterica subsp enterica serovar Enteritidis str 77 0424, a genome-scale metabolic model of Salmonella enterica subsp enterica serovar Enteritidis str 77 0424, version 2.01: 9 reactions and 12 genes.

reaction | equation | compartment | EC | gene rule | PMID
Acetyl Coenzyme A C-Acetyltransferase | 2 Acetyl-CoA <-> Acetoacetyl-CoA + CoA | cytosol | 2.3.1.9 | (SEEE0424_RS29980 or SEEE0424_RS24350) or (SEEE0424_RS24350 or SEEE0424_RS29980 or SEEE0424_RS43895) | -
anthranilate synthase | chorismate + L-glutamine -> anthranilate + L-glutamate + H+ + Pyruvate | cytosol | 4.1.3.27 | 891411.3.1481_2_5.peg or 891411.3.1482_1.peg | -
anthranilate phosphoribosyltransferase | anthranilate + 5-Phospho-alpha-D-ribose 1-diphosphate -> Diphosphate + N-(5-Phospho-D-ribosyl)anthranilate | cytosol | 2.4.2.18 | 891411.3.1481_2_5.peg | -
phosphoribosylanthranilate isomerase | N-(5-Phospho-D-ribosyl)anthranilate <-> 1-(2-Carboxyphenylamino)-1-deoxy-D-ribulose 5-phosphate | cytosol | 5.3.1.24 | 891411.3.1480_9_6.peg | -
indole-3-glycerol-phosphate synthase | 1-(2-Carboxyphenylamino)-1-deoxy-D-ribulose 5-phosphate + H+ -> C-(3-Indolyl)-glycerol 3-phosphate + CO2 + H2O | cytosol | 4.1.1.48 | 891411.3.1480_9_6.peg | -
tryptophan synthase (indoleglycerol phosphate) | C-(3-Indolyl)-glycerol 3-phosphate + L-serine -> Glyceraldehyde 3-phosphate + H2O + L-tryptophan | cytosol | 4.2.1.20 | 891411.3.1478_10.peg or 891411.3.1479_11.peg | -
(1S,2R)-1-C-(indol-3-yl)glycerol 3-phosphate | C-(3-Indolyl)-glycerol 3-phosphate <-> Glyceraldehyde 3-phosphate + Indole | cytosol | 4.2.1.20 | SEEE0424_RS30795 and SEEE0424_RS30800 | -
tryptophan synthase (indole) | Indole + L-serine -> H2O + L-tryptophan | cytosol | 4.2.1.122, 4.2.1.20 | SEEE0424_RS30795 and SEEE0424_RS30800 | -
anthranilate synthase 2 | chorismate + Ammonium -> anthranilate + H2O + H+ + Pyruvate | cytosol | 4.1.3.27 | SEEE0424_RS30815 and SEEE0424_RS30810 | -

Subsystem: Tryptophan metabolism